Bile acid biosynthesis in an organism or community that the file does not name
Subsystem of Genome-scale metabolic model for hepatocytes, iHepatocytes2322 (SysBioChalmers/EnzymeConstrained_humanModels), a genome-scale metabolic model of an organism or community that the file does not name. It holds 173 reactions and 81 genes.

reaction | equation | compartment | EC | gene rule | PMID
HMR_1581 | cholesterol + H+ + NADPH + O2 → 7alpha-hydroxycholesterol + H2O + NADP+ | endoplasmic reticulum | 1.14.13.17 | CYP7A1 | -
HMR_1584 | 7alpha-hydroxycholesterol + NAD+ → 7alpha-hydroxycholest-4-en-3-one + H+ + NADH | endoplasmic reticulum | 1.1.1.181 | HSD3B7 | -
HMR_1589 | 7alpha-hydroxycholest-4-en-3-one + H+ + NADPH + O2 → 7alpha,12alpha-dihydroxycholest-4-en-3-one + H2O + NADP+ | endoplasmic reticulum | 1.14.13.95 | CYP8B1 | -
HMR_1592 | 7alpha,12alpha-dihydroxycholest-4-en-3-one [endoplasmic reticulum] + 2 ATP [endoplasmic reticulum] + 2 H2O [endoplasmic reticulum] → 7alpha,12alpha-dihydroxycholest-4-en-3-one [cytosol] + 2 ADP [endoplasmic reticulum] + 2 Pi [endoplasmic reticulum] | several | - | - | -
HMR_1593 | 7alpha,12alpha-dihydroxycholest-4-en-3-one [cytosol] ⇌ 7alpha,12alpha-dihydroxycholest-4-en-3-one [endoplasmic reticulum] | several | - | - | -
HMR_1595 | 7alpha,12alpha-dihydroxycholest-4-en-3-one + H+ + NADPH → 7alpha,12alpha-dihydroxy-5beta-cholestan-3-one + NADP+ | cytosol | 1.3.1.3, 1.3.99.6 | AKR1D1 | -
HMR_1598 | 7alpha,12alpha-dihydroxy-5beta-cholestan-3-one + H+ + NADH → 5beta-cholestan-3alpha,7alpha,12alpha-triol + NAD+ | cytosol | 1.1.1.50 | AKR1C4 | -
HMR_1604 | 5beta-cholestan-3alpha,7alpha,12alpha-triol + H+ + NADPH + O2 → 5beta-cholestane-3alpha,7alpha,12alpha,26-tetrol + H2O + NADP+ | cytosol | 1.14.13.15 | CYP27A1 | -
HMR_1608 | 5beta-cholestane-3alpha,7alpha,12alpha,26-tetrol + NAD+ → 3alpha,7alpha,12alpha-trihydroxy-5beta-cholestan-26-al + H+ + NADH | cytosol | 1.14.13.15 | CYP27A1 | -
HMR_1611 | 3alpha,7alpha,12alpha-trihydroxy-5beta-cholestan-26-al + H2O + NAD+ → 3alpha,7alpha,12alpha-trihydroxy-5beta-cholestanate + H+ + NADH | cytosol | 1.14.13.15 | CYP27A1 | -
HMR_1619 | 3alpha,7alpha,12alpha-trihydroxy-5beta-cholestanate [cytosol] ⇌ 3alpha,7alpha,12alpha-trihydroxy-5beta-cholestanate [endoplasmic reticulum] | several | 6.2.1.7 | SLC27A5 or SLC27A2 | -
HMR_1624 | 3alpha,7alpha,12alpha-trihydroxy-5beta-cholestanate + ATP + CoA → 25(R)THCA-CoA + AMP + PPi | endoplasmic reticulum | 6.2.1.7 | SLC27A5 or SLC27A2 | -
HMR_1631: 7Alpha-Hydroxycholest-4-En-3-One 12Alpha-Hydroxylase | 25(R)THCA-CoA [cytosol] ⇌ 25(R)THCA-CoA [endoplasmic reticulum] | several | 1.14.13.95 | CYP8B1 | -
HMR_1620: Cholate Coenzyme A Ligase | 3alpha,7alpha,12alpha-trihydroxy-5beta-cholestanate [cytosol] ⇌ 3alpha,7alpha,12alpha-trihydroxy-5beta-cholestanate [mitochondrion] | several | 6.2.1.7 | SLC27A5 or SLC27A2 | -
HMR_1622 | 3alpha,7alpha,12alpha-trihydroxy-5beta-cholestanate [cytosol] + ATP [cytosol] + H2O [cytosol] → 3alpha,7alpha,12alpha-trihydroxy-5beta-cholestanate [compartment p] + ADP [cytosol] + Pi [cytosol] | several | - | - | -
HMR_1623: HMR 1623 | 3alpha,7alpha,12alpha-trihydroxy-5beta-cholestanate [cytosol] ⇌ 3alpha,7alpha,12alpha-trihydroxy-5beta-cholestanate [compartment p] | several | - | - | -
HMR_1625 | 3alpha,7alpha,12alpha-trihydroxy-5beta-cholestanate + ATP + CoA → 25(R)THCA-CoA + AMP + PPi | compartment p | 6.2.1.7 | SLC27A5 or SLC27A2 | -
HMR_1629: 7Alpha-Hydroxycholest-4-En-3-One 12Alpha-Hydroxylase | 25(R)THCA-CoA [cytosol] ⇌ 25(R)THCA-CoA [compartment p] | several | 1.14.13.95 | CYP8B1 | -
HMR_1632 | 25(R)THCA-CoA → 25(S)THCA-CoA | compartment p | 5.1.99.4 | AMACR | -
HMR_1638 | 25(S)THCA-CoA + FADH2 + O2 → 3alpha,7alpha,12alpha-trihydroxy-5beta-cholest-24-enoyl-CoA + FAD + 2 H2O | compartment p | 1.3.3.6, 1.17.99.- | ACOX3 or ACOX1 | -
HMR_1642 | 3alpha,7alpha,12alpha-trihydroxy-5beta-cholest-24-enoyl-CoA + H2O → (24R,25R)3alpha,7alpha,12alpha,24-tetrahydroxy-5beta-cholestanoyl-CoA | compartment p | 4.2.1.107 | HSD17B4 | -
HMR_1646 | (24R,25R)3alpha,7alpha,12alpha,24-tetrahydroxy-5beta-cholestanoyl-CoA + NAD+ → 3alpha,7alpha,12alpha-trihydroxy-5beta-24-oxocholestanoyl-CoA + H+ + NADH | compartment p | 1.1.1.35, 1.1.1.211 | EHHADH or HSD17B4 | -
HMR_1652 | 3alpha,7alpha,12alpha-trihydroxy-5beta-24-oxocholestanoyl-CoA + CoA → choloyl-CoA + propanoyl-CoA | compartment p | 2.3.1.176, 2.3.1.16 | ACAA1 or SCP2 or MYO5B | -
HMR_1656 | choloyl-CoA [cytosol] ⇌ choloyl-CoA [compartment p] | several | - | - | -
HMR_1663 | choloyl-CoA + H2O → cholate + CoA | compartment p | 3.1.2.27 | ACOT8 | -
HMR_1665: Cholate Coenzyme A Ligase | cholate [compartment p] → cholate [cytosol] | several | 6.2.1.7 | SLC27A5 or SLC27A2 | -
HMR_1830 | cholate + H2O + NADP+ → 3alpha,12alpha-dihydroxy-5beta-cholanate + H+ + NADPH + O2 | cytosol | 1.14.13.17 | CYP7A1 | -
HMR_1832 | 3alpha,12alpha-dihydroxy-5beta-cholanate + ATP + CoA ⇌ AMP + deoxycholoyl-CoA + PPi | cytosol | 6.2.1.7 | SLC27A5 or SLC27A2 | -
HMR_1835 | CoA + taurodeoxycholate ⇌ deoxycholoyl-CoA + taurine | cytosol | 2.3.1.65 | BAAT | -
HMR_1836 | deoxycholoyl-CoA [cytosol] ⇌ deoxycholoyl-CoA [compartment p] | several | - | - | -
HMR_1837 | CoA + taurodeoxycholate ⇌ deoxycholoyl-CoA + taurine | compartment p | 2.3.1.65 | BAAT | -
HMR_1667 | choloyl-CoA + taurine → CoA + taurocholate | compartment p | 2.3.1.65 | BAAT | -
HMR_1720 | chenodeoxycholoyl-CoA + taurine → CoA + taurochenodeoxycholate | compartment p | 2.3.1.65 | BAAT | -
HMR_1842 | AMP + PPi + taurolithocholate ⇌ ATP + lithocholate + taurine | compartment p | 6.2.1.-, 2.3.1.65 | BAAT | -
HMR_1845 | AMP + glycolithocholate + PPi ⇌ ATP + glycine + lithocholate | compartment p | 6.2.1.-, 2.3.1.65 | BAAT | -
HMR_1668 | choloyl-CoA + taurine → CoA + taurocholate | cytosol | 2.3.1.65 | BAAT | -
HMR_1723 | chenodeoxycholoyl-CoA + taurine → CoA + taurochenodeoxycholate | cytosol | 2.3.1.65 | BAAT | -
HMR_1841 | AMP + PPi + taurolithocholate ⇌ ATP + lithocholate + taurine | cytosol | 6.2.1.-, 2.3.1.65 | BAAT | -
HMR_1838: Lithocholic acid 1beta-hydroxylase | H+ + lithocholate + NADPH + O2 → H2O + hyodeoxycholate + NADP+ | cytosol | 1.14.13.97 | CYP3A4 | -
HMR_1839 | H+ + lithocholate + NADPH + O2 → 3alpha,12alpha-dihydroxy-5beta-cholanate + H2O + NADP+ | cytosol | 1.14.13.95 | CYP8B1 | -
HMR_1834: Glycodeoxycholate Amidohydrolase | 3alpha,12alpha-dihydroxy-5beta-cholanate + glycine ⇌ glycodeoxycholate + H2O | cytosol | 3.5.1.24 | - | -
HMR_1844 | AMP + glycolithocholate + PPi ⇌ ATP + glycine + lithocholate | cytosol | 6.2.1.-, 2.3.1.65 | BAAT | -
HMR_1670 | choloyl-CoA + glycine → CoA + glycocholate | cytosol | 2.3.1.65 | BAAT | -
HMR_1722 | chenodeoxycholoyl-CoA + glycine → CoA + glycochenodeoxycholate | cytosol | 2.3.1.65 | BAAT | -
HMR_3911 | H+ + NADH + taurine ⇌ H2O + hypotaurine + NAD+ | cytosol | 1.8.1.3 | - | -
HMR_4679 | cysteamine + O2 ⇌ hypotaurine | cytosol | 1.13.11.19 | ADO | -
HMR_8759 | 2 hypotaurine + O2 → 2 taurine | cytosol | - | - | -
HMR_1639 | 25(S)THCA-CoA + O2 → 3alpha,7alpha,12alpha-trihydroxy-5beta-cholest-24-enoyl-CoA + H2O2 | compartment p | 1.3.3.6, 1.17.99.- | ACOX3 or ACOX1 | -
HMR_1627: Cholate Coenzyme A Ligase | 3alpha,7alpha,12alpha-trihydroxy-5beta-cholestanate + ATP + CoA → 25(R)THCA-CoA + AMP + PPi | cytosol | 6.2.1.7 | SLC27A5 or SLC27A2 | -
HMR_1630: 7Alpha-Hydroxycholest-4-En-3-One 12Alpha-Hydroxylase | 25(R)THCA-CoA [cytosol] ⇌ 25(R)THCA-CoA [mitochondrion] | several | 1.14.13.95 | CYP8B1 | -
HMR_1635: Alpha-Methylacyl Coenzyme A Racemase | 25(R)THCA-CoA → 25(S)THCA-CoA | mitochondrion | 5.1.99.4 | AMACR | -
HMR_1637: Acyl Coenzyme A Oxidase | 25(S)THCA-CoA + O2 → 3alpha,7alpha,12alpha-trihydroxy-5beta-cholest-24-enoyl-CoA + H2O2 | mitochondrion | 1.3.3.6, 1.17.99.- | ACOX3 or ACOX1 | -
HMR_1803 | 3alpha,7alpha,12alpha-trihydroxy-5beta-cholestan-26-al + H+ + NADH ⇌ 5beta-cholestane-3alpha,7alpha,12alpha,27-tetraol + NAD+ | cytosol | 1.14.13.15 | CYP27A1 | -
HMR_1804 | 5beta-cholestane-3alpha,7alpha,12alpha,27-tetraol + H+ + NADPH + O2 → 5beta-cholestane-3alpha,7alpha,12alpha,27,27-pentaol + H2O + NADP+ | cytosol | 1.14.13.- | CYP2E1 or CYP27A1 | -
HMR_1772 | 5beta-cholestane-3alpha,7alpha,12alpha,26-tetrol [cytosol] ⇌ 5beta-cholestane-3alpha,7alpha,12alpha,26-tetrol [mitochondrion] | several | - | - | -
HMR_1609 | 5beta-cholestane-3alpha,7alpha,12alpha,26-tetrol + NAD+ → 3alpha,7alpha,12alpha-trihydroxy-5beta-cholestan-26-al + H+ + NADH | mitochondrion | 1.14.13.15 | CYP27A1 | -
HMR_1613 | 3alpha,7alpha,12alpha-trihydroxy-5beta-cholestan-26-al + H+ + NADH + O2 → 3alpha,7alpha,12alpha-trihydroxy-5beta-cholestanate + H2O + NAD+ | mitochondrion | 1.14.13.15 | CYP27A1 | -
HMR_1614 | 3alpha,7alpha,12alpha-trihydroxy-5beta-cholestan-26-al + H+ + NADPH + O2 → 3alpha,7alpha,12alpha-trihydroxy-5beta-cholestanate + H2O + NADP+ | mitochondrion | 1.14.13.15 | CYP27A1 | -
HMR_1610 | 5beta-cholestane-3alpha,7alpha,12alpha,26-tetrol + NADP+ → 3alpha,7alpha,12alpha-trihydroxy-5beta-cholestan-26-al + H+ + NADPH | mitochondrion | 1.14.13.15 | CYP27A1 | -
HMR_1599 | 7alpha,12alpha-dihydroxy-5beta-cholestan-3-one + H+ + NADPH → 5beta-cholestan-3alpha,7alpha,12alpha-triol + NADP+ | cytosol | 1.1.1.50, 1.1.1.213 | AKR1C2 or AKR1C1 or AKR1C3 or AKR1C4 | -
HMR_1590 | 7alpha-hydroxycholest-4-en-3-one + H+ + NADH + O2 → 7alpha,12alpha-dihydroxycholest-4-en-3-one + H2O + NAD+ | endoplasmic reticulum | 1.14.13.95 | CYP8B1 | -
HMR_1585 | 7alpha-hydroxycholesterol + NADP+ → 7alpha-hydroxycholest-4-en-3-one + H+ + NADPH | endoplasmic reticulum | 1.1.1.181 | HSD3B7 | -
HMR_1605 | 5beta-cholestan-3alpha,7alpha,12alpha-triol + H+ + NADPH + O2 → 5beta-cholestane-3alpha,7alpha,12alpha,26-tetrol + H2O + NADP+ | mitochondrion | 1.14.13.15 | CYP27A1 | -
HMR_1653: Propanoyl Coenzyme A C-Acyltransferase | 3alpha,7alpha,12alpha-trihydroxy-5beta-24-oxocholestanoyl-CoA + CoA → choloyl-CoA + propanoyl-CoA | mitochondrion | 2.3.1.176, 2.3.1.16 | ACAA1 or SCP2 or MYO5B | -
HMR_1662 | choloyl-CoA + H2O → cholate + CoA | mitochondrion | 3.1.2.27 | ACOT8 | -
HMR_1666: Cholate Coenzyme A Ligase | cholate [mitochondrion] → cholate [cytosol] | several | 6.2.1.7 | SLC27A5 or SLC27A2 | -
HMR_3799 | H2O + propanoyl-CoA → CoA + propanoate | mitochondrion | 3.1.2.2 | ACOT7 or ACOT2 or BAAT or ACOT4 or ACOT1 | -
HMR_1659 | ATP [cytosol] + choloyl-CoA [cytosol] + H2O [cytosol] → ADP [cytosol] + choloyl-CoA [compartment p] + Pi [cytosol] | several | - | IDH3G or PDZD4 or ABCD1 or SLC6A8 or PNCK or DUSP9 or SSR4 or BCAP31 or ENSG00000215151 | -
HMR_1660 | choloyl-CoA + H2O → cholate + CoA | cytosol | 3.1.2.27 | ACOT8 | -
HMR_1673 | 7alpha-hydroxycholest-4-en-3-one + H+ + NADPH → 7alpha-hydroxy-5beta-cholestan-3-one + NADP+ | cytosol | 1.3.1.3, 1.3.99.6 | AKR1D1 | -
HMR_1676 | 7alpha-hydroxy-5beta-cholestan-3-one + H+ + NADPH → 5beta-cholestane-3alpha,7alpha-diol + NADP+ | cytosol | 1.1.1.213, 1.1.1.50 | AKR1C2 or AKR1C1 or AKR1C3 or AKR1C4 | -
HMR_1679 | 5beta-cholestane-3alpha,7alpha-diol [cytosol] ⇌ 5beta-cholestane-3alpha,7alpha-diol [mitochondrion] | several | - | - | -
HMR_1682 | 5beta-cholestane-3alpha,7alpha-diol + H+ + NADPH + O2 → 5beta-cholestane-3alpha,7alpha,26-triol + H2O + NADP+ | mitochondrion | 1.14.13.15 | CYP27A1 | -
HMR_1685: Cholestanetriol 26-Monooxygenase | 5beta-cholestane-3alpha,7alpha,26-triol + NADP+ → 3alpha,7alpha-dihydroxy-5beta-cholestan-26-al + H+ + NADPH | mitochondrion | 1.14.13.15 | CYP27A1 | -
HMR_1693 | 3alpha,7alpha-dihydroxy-5beta-cholestan-26-al + H+ + NADPH + O2 → 3alpha,7alpha-dihydroxy-5beta-cholestanate + H2O + NADP+ | mitochondrion | 1.14.13.15 | CYP27A1 | -
HMR_1694 | 3alpha,7alpha-dihydroxy-5beta-cholestanate [cytosol] ⇌ 3alpha,7alpha-dihydroxy-5beta-cholestanate [mitochondrion] | several | 2.3.1.176, 2.3.1.16 | ACAA1 or HADHB or MYO5B or ACAA2 | -
HMR_1687 | 5beta-cholestane-3alpha,7alpha-diol + H+ + NADPH + O2 → 5beta-cholestane-3alpha,7alpha,27-triol + H2O + NADP+ | mitochondrion | 1.14.13.15 | CYP27A1 | -
HMR_1689 | 5beta-cholestane-3alpha,7alpha,27-triol + NAD+ → 3alpha,7alpha-dihydroxy-5beta-cholestan-27-al + H+ + NADH | mitochondrion | 1.14.13.15 | CYP27A1 | -
HMR_1691 | 3alpha,7alpha-dihydroxy-5beta-cholestan-27-al + H2O + NADP+ → 3alpha,7alpha-dihydroxy-5beta-cholestanate + H+ + NADPH | mitochondrion | 1.14.13.15 | CYP27A1 | -
HMR_1681: Cholestanetriol 26-Monooxygenase | 5beta-cholestane-3alpha,7alpha-diol + H+ + NADPH + O2 → 5beta-cholestane-3alpha,7alpha,26-triol + H2O + NADP+ | cytosol | 1.14.13.15 | CYP27A1 | -
HMR_1684 | 3alpha,7alpha-dihydroxy-5beta-cholestan-26-al + H+ + NADH ⇌ 5beta-cholestane-3alpha,7alpha,26-triol + NAD+ | cytosol | 1.1.1.1 | ADHFE1 or ADH6 or ADH1A or ADH7 or ADH1B or ADH5 or ADH4 or ADH1C | -
HMR_1774 | 5beta-cholestane-3alpha,7alpha,26-triol [cytosol] → 5beta-cholestane-3alpha,7alpha,26-triol [mitochondrion] | several | - | - | -
HMR_1678 | 7alpha-hydroxy-5beta-cholestan-3-one + H+ + NADH → 5beta-cholestane-3alpha,7alpha-diol + NAD+ | cytosol | 1.1.1.50 | AKR1C4 | -
HMR_1692 | 3alpha,7alpha-dihydroxy-5beta-cholestan-26-al + H2O + NAD+ ⇌ 3alpha,7alpha-dihydroxy-5beta-cholestanate + H+ + NADH | cytosol | 1.2.1.3 | ALDH3A2 or ALDH2 or ALDH1B1 or ALDH9A1 or ALDH7A1 | -
HMR_1695 | 3alpha,7alpha-dihydroxy-5beta-cholestanate [cytosol] ⇌ 3alpha,7alpha-dihydroxy-5beta-cholestanate [endoplasmic reticulum] | several | - | - | -
HMR_1699 | 3alpha,7alpha-dihydroxy-5beta-cholestanate + ATP + CoA → 25(R)DHCA-CoA + AMP + PPi | endoplasmic reticulum | 6.2.1.28, 6.2.1.7 | SLC27A5 or SLC27A2 | -
HMR_1702 | 25(R)DHCA-CoA [endoplasmic reticulum] + 2 ATP [endoplasmic reticulum] + 2 H2O [endoplasmic reticulum] → 25(R)DHCA-CoA [compartment p] + 2 ADP [endoplasmic reticulum] + 2 Pi [endoplasmic reticulum] | several | - | - | -
HMR_1701: HMR 1701 | 25(R)DHCA-CoA [cytosol] ⇌ 25(R)DHCA-CoA [compartment p] | several | - | - | -
HMR_1703 | 25(R)DHCA-CoA ⇌ 25(S)DHCA-CoA | compartment p | 5.1.99.4 | AMACR | -
HMR_1704 | 25(S)DHCA-CoA + O2 → 3alpha,7alpha-dihydroxy-5beta-cholest-24-enoyl-CoA + H2O2 | compartment p | 1.17.99.3 | ACOX2 | -
HMR_1706: 3Alpha, 7Alpha, 12Alpha-Trihydroxy-5Beta-Cholest-24-Enoyl Coenzyme A Hydratase | 3alpha,7alpha-dihydroxy-5beta-cholest-24-enoyl-CoA + H2O → (24R,25R)3alpha,7alpha,24-trihydroxy-5beta-cholestanoyl-CoA | compartment p | 4.2.1.107 | HSD17B4 | -
HMR_1708 | (24R,25R)3alpha,7alpha,24-trihydroxy-5beta-cholestanoyl-CoA + NAD+ → 3alpha,7alpha-dihydroxy-24-oxo-5beta-cholestanoyl coa + H+ + NADH | compartment p | 4.2.1.107 | HSD17B4 | -
HMR_1710 | 3alpha,7alpha-dihydroxy-24-oxo-5beta-cholestanoyl coa + CoA → chenodeoxycholoyl-CoA + propanoyl-CoA | compartment p | 2.3.1.176, 2.3.1.154 | ACAA1 or SCP2 or MYO5B | -
HMR_1716 | chenodeoxycholoyl-CoA + H2O → chenodiol + CoA | compartment p | 3.1.2.2 | ACOT7 or ACOT2 or BAAT or ACOT4 or ACOT1 | -
HMR_1717 | chenodeoxycholoyl-CoA [cytosol] ⇌ chenodeoxycholoyl-CoA [compartment p] | several | - | - | -
HMR_1696 | 3alpha,7alpha-dihydroxy-5beta-cholestanate [cytosol] + ATP [cytosol] + H2O [cytosol] ⇌ 3alpha,7alpha-dihydroxy-5beta-cholestanate [compartment p] + ADP [cytosol] + Pi [cytosol] | several | - | - | -
HMR_1700 | 3alpha,7alpha-dihydroxy-5beta-cholestanate + ATP + CoA → 25(R)DHCA-CoA + AMP + PPi | compartment p | 6.2.1.28, 6.2.1.7 | SLC27A5 or SLC27A2 | -
HMR_1697 | 3alpha,7alpha-dihydroxy-5beta-cholestanate + ATP + CoA → 25(R)DHCA-CoA + AMP + PPi | cytosol | 6.2.1.28, 6.2.1.7 | SLC27A5 or SLC27A2 | -
HMR_1718 | chenodeoxycholoyl-CoA + H2O → chenodiol + CoA | cytosol | 3.1.2.2 | ACOT7 or ACOT2 or BAAT or ACOT4 or ACOT1 | -
HMR_1726 | AMP + chenodeoxycholoyl-CoA + PPi ⇌ ATP + chenodiol + CoA | cytosol | 6.2.1.7 | SLC27A5 or SLC27A2 | -
HMR_1729 | chenodiol + H+ + PAPS → PAP + sulfochenodeoxycholate | cytosol | 2.8.2.14 | SULT2A1 | -
HMR_1843 | PAPS + taurolithocholate ⇌ PAP + sulfotaurolithocholate | cytosol | 2.8.2.14 | SULT2A1 | -
HMR_1730 | H2O + sulfochenodeoxycholate → chenodiol + H+ + sulfate | cytosol | 3.1.6.2 | STS | -
HMR_1725 | chenodeoxycholoyl-CoA [cytosol] ⇌ chenodeoxycholoyl-CoA [endoplasmic reticulum] | several | - | - | -
HMR_1727 | AMP + chenodeoxycholoyl-CoA + PPi ⇌ ATP + chenodiol + CoA | endoplasmic reticulum | 6.2.1.7 | SLC27A5 or SLC27A2 | -
HMR_1735: Cholesterol 24-Hydroxylase | cholesterol + H+ + NADPH + O2 → 24-hydroxycholesterol + H2O + NADP+ | cytosol | 1.14.13.98 | CYP46A1 | -
HMR_1737: 24-Hydroxycholesterol 7Alpha-Hydroxylase | 24-hydroxycholesterol + H+ + NADPH + O2 → cholest-5-ene-3beta,7alpha,24(S)-triol + H2O + NADP+ | cytosol | 1.14.13.99 | CYP39A1 | -
HMR_1738: Cholest-5-Ene-3Beta, 7Alpha-Diol 3Beta-Dehydrogenase | cholest-5-ene-3beta,7alpha,24(S)-triol + NAD+ → 4-cholesten-7alpha,24(S)-diol-3-one + H+ + NADH | cytosol | 1.1.1.181 | HSD3B7 | -
HMR_1739: 7Alpha-Hydroxycholest-4-En-3-One 12Alpha-Hydroxylase | 4-cholesten-7alpha,24(S)-diol-3-one + H+ + NADPH + O2 → 4-cholesten-7alpha,12alpha,24(S)-triol-3-one + H2O + NADP+ | cytosol | 1.14.13.95 | CYP8B1 | -
HMR_1740: Delta4-3-Oxosteroid 5Beta-Reductase | 4-cholesten-7alpha,12alpha,24(S)-triol-3-one + H+ + NADPH → 5beta-cholestan-7alpha,12alpha,24(S)-triol-3-one + NADP+ | cytosol | 1.3.1.3 | AKR1D1 | -
HMR_1742: 3Alpha-Hydroxysteroid 3-Dehydrogenase (Si-Specific) | 5beta-cholestan-7alpha,12alpha,24(S)-triol-3-one + H+ + NADPH → 5beta-cholestan-3alpha,7alpha,12alpha,24(S)-tetrol + NADP+ | cytosol | 1.1.1.50 | AKR1C4 | -
HMR_1744: HMR 1744 | 5beta-cholestan-3alpha,7alpha,12alpha,24(S)-tetrol [cytosol] → 5beta-cholestan-3alpha,7alpha,12alpha,24(S)-tetrol [mitochondrion] | several | - | - | -
HMR_1746: Cholestanetriol 26-Monooxygenase | 5beta-cholestan-3alpha,7alpha,12alpha,24(S)-tetrol + H+ + NADPH + O2 → 5beta-cholestan-3alpha,7alpha,12alpha,24(S),27-pentol + H2O + NADP+ | mitochondrion | 1.14.13.15 | CYP27A1 | -
HMR_1748: Cholestanetriol 26-Monooxygenase | 5beta-cholestan-3alpha,7alpha,12alpha,24(S),27-pentol + NADPH + O2 → 3alpha,7alpha,12alpha,24(S)-tetrahydroxy-5beta-cholestan-27-al + H+ + H2O + NADP+ | mitochondrion | 1.14.13.15 | CYP27A1 | -
HMR_1750: Cholestanetriol 26-Monooxygenase | 3alpha,7alpha,12alpha,24(S)-tetrahydroxy-5beta-cholestan-27-al + 3 H+ + NADPH + O2 → H2O + NADP+ + tetraHCA | mitochondrion | 1.14.13.15 | CYP27A1 | -
HMR_1752: HMR 1752 | tetraHCA [mitochondrion] → tetraHCA [cytosol] | several | - | - | -
HMR_1754: Cholate Coenzyme A Ligase | ATP + CoA + tetraHCA → 25(R)TetraHCA-CoA + AMP + H2O + PPi | cytosol | 6.2.1.7 | SLC27A5 or SLC27A2 | -
HMR_1758: HMR 1758 | 25(R)TetraHCA-CoA [cytosol] → 25(R)TetraHCA-CoA [compartment p] | several | - | - | -
HMR_1760: Alpha-Methylacyl Coenzyme A Racemase | 25(R)TetraHCA-CoA → (24R,25R)3alpha,7alpha,12alpha,24-tetrahydroxy-5beta-cholestanoyl-CoA | compartment p | 5.1.99.4 | AMACR | -
HMR_1741: Delta4-3-Oxosteroid 5Beta-Reductase | 4-cholesten-7alpha,24(S)-diol-3-one + H+ + NADPH → 5beta-cholestan-7alpha,24(S)-diol-3-one + NADP+ | cytosol | 1.3.1.3 | AKR1D1 | -
HMR_1743: 3Alpha-Hydroxysteroid 3-Dehydrogenase (Si-Specific) | 5beta-cholestan-7alpha,24(S)-diol-3-one + H+ + NADPH → 5beta-cholestan-3alpha,7alpha,24(S)-triol + NADP+ | cytosol | 1.1.1.50 | AKR1C4 | -
HMR_1745: HMR 1745 | 5beta-cholestan-3alpha,7alpha,24(S)-triol [cytosol] → 5beta-cholestan-3alpha,7alpha,24(S)-triol [mitochondrion] | several | - | - | -
HMR_1747: Cholestanetriol 26-Monooxygenase | 5beta-cholestan-3alpha,7alpha,24(S)-triol + H+ + NADPH + O2 → 5beta-cholestan-3alpha,7alpha,24(S),27-tetrol + H2O + NADP+ | mitochondrion | 1.14.13.15 | CYP27A1 | -
HMR_1749: Cholestanetriol 26-Monooxygenase | 5beta-cholestan-3alpha,7alpha,24(S),27-tetrol + NADPH + O2 → 3alpha,7alpha,24(S)-trihydroxy-5beta-cholestan-27-al + H+ + H2O + NADP+ | mitochondrion | 1.14.13.15 | CYP27A1 | -
HMR_1751: Cholestanetriol 26-Monooxygenase | 3alpha,7alpha,24(S)-trihydroxy-5beta-cholestan-27-al + H+ + NADPH + O2 → 3,7,24THCA + H2O + NADP+ | mitochondrion | 1.14.13.15 | CYP27A1 | -
HMR_1753: HMR 1753 | 3,7,24THCA [mitochondrion] → 3,7,24THCA [cytosol] | several | - | - | -
HMR_1756: Cholate Coenzyme A Ligase | 3,7,24THCA + ATP + CoA + 2 H+ → 3,7,24THCA-CoA + AMP + H2O + PPi | cytosol | 6.2.1.7 | SLC27A5 or SLC27A2 | -
HMR_1759: HMR 1759 | 3,7,24THCA-CoA [cytosol] → 3,7,24THCA-CoA [compartment p] | several | - | - | -
HMR_1761: Alpha-Methylacyl Coenzyme A Racemase | 3,7,24THCA-CoA → (24R,25R)3alpha,7alpha,24-trihydroxy-5beta-cholestanoyl-CoA | compartment p | 5.1.99.4 | AMACR | -
HMR_1762: Cholestanetriol 26-Monooxygenase | cholesterol + H+ + NADPH + O2 → 27-hydroxycholesterol + H2O + NADP+ | mitochondrion | 1.14.13.15 | CYP27A1 | -
HMR_1764: HMR 1764 | 27-hydroxycholesterol [cytosol] ⇌ 27-hydroxycholesterol [mitochondrion] | several | - | - | -
HMR_1765: 25/26-Hydroxycholesterol 7Alpha-Hydroxylase | 27-hydroxycholesterol + H+ + NADPH + O2 → cholest-5-ene-3beta,7alpha,27-triol + H2O + NADP+ | cytosol | 1.14.13.100 | CYP7B1 | -
HMR_1766: Cholest-5-Ene-3Beta, 7Alpha-Diol 3Beta-Dehydrogenase | cholest-5-ene-3beta,7alpha,27-triol + NAD+ → 4-cholesten-7alpha,27-diol-3-one + H+ + NADH | cytosol | 1.1.1.181 | HSD3B7 | -
HMR_1767: 7Alpha-Hydroxycholest-4-En-3-One 12Alpha-Hydroxylase | 4-cholesten-7alpha,27-diol-3-one + H+ + NADPH + O2 → 4-cholesten-7alpha,12alpha,27-triol-3-one + H2O + NADP+ | cytosol | 1.14.13.95 | CYP8B1 | -
HMR_1768: Delta4-3-Oxosteroid 5Beta-Reductase | 4-cholesten-7alpha,12alpha,27-triol-3-one + H+ + NADPH → 5beta-cholestan-7alpha,12alpha,27-triol-3-one + NADP+ | cytosol | 1.3.1.3 | AKR1D1 | -
HMR_1770: 3Alpha-Hydroxysteroid 3-Dehydrogenase (Si-Specific) | 5beta-cholestan-7alpha,12alpha,27-triol-3-one + H+ + NADPH → 5beta-cholestane-3alpha,7alpha,12alpha,26-tetrol + NADP+ | cytosol | 1.1.1.50 | AKR1C4 | -
HMR_1769: Delta4-3-Oxosteroid 5Beta-Reductase | 4-cholesten-7alpha,27-diol-3-one + H+ + NADPH → 5beta-cholestan-7alpha,27-diol-3-one + NADP+ | cytosol | 1.3.1.3 | AKR1D1 | -
HMR_1771: 3Alpha-Hydroxysteroid 3-Dehydrogenase (Si-Specific) | 5beta-cholestan-7alpha,27-diol-3-one + H+ + NADPH → 5beta-cholestane-3alpha,7alpha,26-triol + NADP+ | cytosol | 1.1.1.50 | AKR1C4 | -
HMR_1776 | cholesterol + H+ + NADPH + O2 → 25-hydroxycholesterol + H2O + NADP+ | endoplasmic reticulum | 1.14.99.38 | CH25H | -
HMR_1777 | 25-hydroxycholesterol + H+ + NADPH + O2 → cholest-5-ene-3beta,7alpha,25-triol + H2O + NADP+ | endoplasmic reticulum | 1.14.13.100 | CYP7B1 | -
HMR_1778 | 7alpha,25-dihydroxy-4-cholesten-3-one + H+ + NADH ⇌ cholest-5-ene-3beta,7alpha,25-triol + NAD+ | endoplasmic reticulum | - | - | -
HMR_1781: Cholesterol 25-Hydroxylase | cholesterol + H+ + NADPH + O2 → 20-hydroxycholesterol + H2O + NADP+ | endoplasmic reticulum | 1.14.99.38 | CH25H | -
HMR_1783: 3Beta-Hydroxy-Delta5-Steroid Dehydrogenase | 20-hydroxycholesterol + NAD+ → 7alpha-hydroxycholest-4-en-3-one + H+ + NADH | endoplasmic reticulum | 1.1.1.145, 5.3.3.1 | HSD3B1 or HSD3B2 | -
HMR_1784 | cholesterol + H+ + NADPH + O2 → 26-hydroxycholesterol + H2O + NADP+ | mitochondrion | 1.14.99.38 | CH25H | -
HMR_1790 | 26-hydroxycholesterol + NADP+ ⇌ 3beta-hydroxy-5-cholestenal + H+ + NADPH | mitochondrion | 1.14.13.15 | CYP27A1 | -
HMR_1792 | 3beta-hydroxy-5-cholestenal + H2O + NADP+ ⇌ 3beta-hydroxy-5-cholestene-27-oate + H+ + NADPH | mitochondrion | 1.14.13.15 | CYP27A1 | -
HMR_1794 | 3beta-hydroxy-5-cholestene-27-oate + H+ + NADPH + O2 → 3beta,7alpha-dihydroxy-5-cholestenoate + H2O + NADP+ | mitochondrion | 1.14.13.15 | CYP27A1 | -
HMR_1796 | 3beta,7alpha-dihydroxy-5-cholestenoate + NADP+ → 7alpha-hydroxy-3-oxo-4-cholestenoic acid + H+ + NADPH | mitochondrion | 1.14.13.15 | CYP27A1 | -
HMR_1798 | 26-hydroxycholesterol + H+ + NADPH + O2 → cholest-5-ene-3beta,7alpha,27-triol + H2O + NADP+ | mitochondrion | 1.14.13.- | CYP2E1 or CYP27A1 | -
HMR_1800 | cholest-5-ene-3beta,7alpha,27-triol + NADPH + O2 → 3beta,7alpha-dihydroxy-5-cholestenoate + H+ + H2O + NADP+ | mitochondrion | 1.14.13.15 | CYP27A1 | -
HMR_1785: Cholesterol 25-Hydroxylase | cholesterol + H+ + NADPH + O2 → 26-hydroxycholesterol + H2O + NADP+ | endoplasmic reticulum | 1.14.99.38 | CH25H | -
HMR_1787 | 26-hydroxycholesterol + NAD+ → 7alpha-hydroxycholest-4-en-3-one + H+ + NADH | endoplasmic reticulum | - | - | -
HMR_1786: Cholesterol 25-Hydroxylase | cholesterol + H+ + NADPH + O2 → 26-hydroxycholesterol + H2O + NADP+ | cytosol | 1.14.99.38 | CH25H | -
HMR_1797 | 26-hydroxycholesterol + H+ + NADPH + O2 → cholest-5-ene-3beta,7alpha,27-triol + H2O + NADP+ | cytosol | 1.14.13.- | CYP2E1 or CYP27A1 | -
HMR_1802 | 5beta-cholestan-3alpha,7alpha,12alpha-triol + H+ + NADPH + O2 ⇌ 5beta-cholestane-3alpha,7alpha,12alpha,27-tetraol + H2O + NADP+ | mitochondrion | 1.14.13.- | CYP2E1 or CYP27A1 | -
HMR_1805 | 5beta-cholestane-3alpha,7alpha,12alpha,27-tetraol + H+ + NADPH + O2 → 5beta-cholestane-3alpha,7alpha,12alpha,27,27-pentaol + H2O + NADP+ | mitochondrion | 1.14.13.- | CYP2E1 or CYP27A1 | -
HMR_1807: Cholestanetriol 26-Monooxygenase | 3alpha,7alpha,12alpha-trihydroxy-5beta-cholestan-27-al + H2O ⇌ 5beta-cholestane-3alpha,7alpha,12alpha,27,27-pentaol | mitochondrion | 1.14.13.15 | CYP27A1 | -
HMR_1806 | 3alpha,7alpha,12alpha-trihydroxy-5beta-cholestan-27-al + H+ + NADH ⇌ 5beta-cholestane-3alpha,7alpha,12alpha,27-tetraol + NAD+ | mitochondrion | 1.14.13.15 | CYP27A1 | -
HMR_1810 | 5beta-cholestan-3alpha,7alpha,12alpha-triol + H+ + NADPH + O2 → 5beta-cholestane-3alpha,7alpha,12alpha,25-tetrol + H2O + NADP+ | endoplasmic reticulum | 1.14.13.67 | CYP3A4 | -
HMR_1811 | 5beta-cholestane-3alpha,7alpha,12alpha,25-tetrol + H+ + NADPH + O2 → 5beta-cholestane-3alpha,7alpha,12alpha,24s,25-pentol + H2O + NADP+ | endoplasmic reticulum | 1.14.13.15 | CYP27A1 | -
HMR_1813 | 3alpha,7alpha,12alpha,25-tetrahydroxy-5beta-cholestane-24-one + H+ + NADPH ⇌ 5beta-cholestane-3alpha,7alpha,12alpha,24s,25-pentol + NADP+ | endoplasmic reticulum | 1.1.1.- | HSD17B14 or HSD3B7 or HTATIP2 or HSD17B8 or RDH10 or MDH1B or RDH12 or CBR4 or CTBP1 or RDH13 or BDH2 or SDR9C7 or SDR16C5 or HSD11B2 or AKR1C1 or ADH5 or AKR1B10 or HSD17B11 or AKR1C4 or HSD17B8 or RDH14 | -
HMR_1815 | 5beta-cholestane-3alpha,7alpha,12alpha,25-tetrol + H+ + NADPH + O2 → 5beta-cholestane-3alpha,7alpha,12alpha,23,25-pentol + H2O + NADP+ | endoplasmic reticulum | 1.14.13.67 | CYP3A4 | -
HMR_1817 | 5beta-cholestane-3alpha,7alpha,12alpha,25-tetrol + H+ + NADPH + O2 → 5beta-cholestane-3alpha,7alpha,12alpha,24r,25-pentol + H2O + NADP+ | endoplasmic reticulum | 1.14.13.67 | CYP3A4 | -
HMR_1819 | 5beta-cholestane-3alpha,7alpha,12alpha,25-tetrol + H+ + NADPH + O2 → 5beta-cholestane-3alpha,7alpha,12alpha,25,27-pentol + H2O + NADP+ | endoplasmic reticulum | 1.14.13.67 | CYP3A4 | -
HMR_1831 | cholate + H2O + NADP+ → 3alpha,12alpha-dihydroxy-5beta-cholanate + H+ + NADPH + O2 | endoplasmic reticulum | 1.14.13.17 | CYP7A1 | -
HMR_1833 | 3alpha,12alpha-dihydroxy-5beta-cholanate + ATP + CoA ⇌ AMP + deoxycholoyl-CoA + PPi | endoplasmic reticulum | 6.2.1.7 | SLC27A5 or SLC27A2 | -
HMR_1840 | H+ + lithocholate + NADPH + O2 → 3alpha,12alpha-dihydroxy-5beta-cholanate + H2O + NADP+ | endoplasmic reticulum | 1.14.13.95 | CYP8B1 | -
HMR_1846 | glycolithocholate + PAPS → H+ + PAP + sulfoglycolithocholate | cytosol | 2.8.2.14 | SULT2A1 | -
HMR_3908 | cysteine + O2 → 3-sulfinoalanine | cytosol | 1.13.11.20 | CDO1 | -
HMR_3910 | 3-sulfinoalanine → CO2 + hypotaurine | cytosol | 4.1.1.15, 4.1.1.29 | GAD1 or GAD2 or CSAD | -
HMR_8063 | 2 3-sulfinoalanine + O2 → 2 L-cysteate | cytosol | - | - | -
HMR_8065 | L-cysteate → CO2 + taurine | cytosol | 4.1.1.15, 4.1.1.29 | GAD1 or GAD2 or CSAD | -
HMR_8064 | 2 3-sulfinoalanine + O2 → 2 L-cysteate | mitochondrion | - | - | -

Genes: CYP7A1, HSD3B7, CYP8B1, AKR1D1, AKR1C4, AKR1C2, AKR1C1, AKR1C3, CYP27A1, SLC27A5, SLC27A2, AMACR, ACOX3, ACOX1, HSD17B4, EHHADH, ACAA1, SCP2, MYO5B, IDH3G, PDZD4, ABCD1, SLC6A8, PNCK, DUSP9, SSR4, BCAP31, ENSG00000215151, ACOT8, BAAT, ADHFE1, ADH6, ADH1A, ADH7, ADH1B, ADH5, ADH4, ADH1C, ALDH3A2, ALDH2, ALDH1B1, ALDH9A1, ALDH7A1, HADHB, ACAA2, ACOX2, ACOT7, ACOT2, ACOT4, ACOT1, SULT2A1, STS, CYP46A1, CYP39A1, CYP7B1, CH25H, HSD3B1, HSD3B2, CYP2E1, CYP3A4, HSD17B14, HTATIP2, HSD17B8, RDH10, MDH1B, RDH12, CBR4, CTBP1, RDH13, BDH2, SDR9C7, SDR16C5, HSD11B2, AKR1B10, HSD17B11, RDH14, CDO1, GAD1, GAD2, CSAD, ADO